One subsystem of FNEB6-bin-1 (celawson87/reverseEcology), a genome-scale metabolic model of an organism or community that the file does not name: 6 reactions and 28 genes.
The model file names no subsystems; reactions are grouped by the subsystem or pathway that their identifiers have in BiGG, VMH, KEGG or MetaCyc, so a group may be only a fragment of its pathway.

- 2 H+ [cytosol] + H2 [cytosol] + Ubiquinone-8 [cytosol] → 2 H+ [extracellular] + Ubiquinol-8 [cytosol]. hydrogenase (ubiquinone-8: 2 protons) (EC 1.18.99.1), encoded by FNEB6-bin-1_CDS_2072.
- NADH [cytosol] + NADP [cytosol] + 2 H+ [extracellular] ⇌ NAD [cytosol] + NADPH [cytosol] + 2 H+ [cytosol]. NAD(P) transhydrogenase (EC 1.6.1.1), encoded by (FNEB6-bin-1_CDS_2205 or FNEB6-bin-1_CDS_2206) and FNEB6-bin-1_CDS_2207.
- 0.5 O2 [cytosol] + 2.5 H+ [cytosol] + Ubiquinol-8 [cytosol] → H2O [cytosol] + 2.5 H+ [extracellular] + Ubiquinone-8 [cytosol]. cytochrome oxidase bo3 (ubiquinol-8: 2.5 protons), encoded by (FNEB6-bin-1_CDS_2071 and FNEB6-bin-1_CDS_2072) or ((FNEB6-bin-1_CDS_2917 or FNEB6-bin-1_CDS_2775) and (FNEB6-bin-1_CDS_2703 or FNEB6-bin-1_CDS_2918)) or FNEB6-bin-1_CDS_2070.
- NADH [cytosol] + 4.5 H+ [cytosol] + Ubiquinone-8 [cytosol] ⇌ NAD [cytosol] + 3.5 H+ [extracellular] + Ubiquinol-8 [cytosol]. NADH dehydrogenase (ubiquinone-8 & 3.5 protons) (EC 1.6.5.3), encoded by FNEB6-bin-1_CDS_1843 and FNEB6-bin-1_CDS_1841 and FNEB6-bin-1_CDS_1840 and FNEB6-bin-1_CDS_1842 and FNEB6-bin-1_CDS_1838 and FNEB6-bin-1_CDS_1845 and FNEB6-bin-1_CDS_1848 and FNEB6-bin-1_CDS_1839 and FNEB6-bin-1_CDS_1844 and FNEB6-bin-1_CDS_1847 and FNEB6-bin-1_CDS_1837 and FNEB6-bin-1_CDS_1836 and FNEB6-bin-1_CDS_1849 and FNEB6-bin-1_CDS_1846.
- 0.5 O2 [cytosol] + 2 H+ [cytosol] + Menaquinol 8 [cytosol] → H2O [cytosol] + 2 H+ [extracellular] + Menaquinone 8 [cytosol]. cytochrome oxidase bd (menaquinol-8: 2 protons), encoded by (FNEB6-bin-1_CDS_2703 or FNEB6-bin-1_CDS_2918) or FNEB6-bin-1_CDS_2072 or (FNEB6-bin-1_CDS_2917 or FNEB6-bin-1_CDS_2775) or FNEB6-bin-1_CDS_2071.
- 0.5 O2 [cytosol] + 6 H+ [cytosol] + 2 Cytochrome c2+ [cytosol] ⇌ H2O [cytosol] + 4 H+ [extracellular] + 2 Cytochrome c3+ [cytosol]. cytochrome-c oxidase (H+/e- = 2) (EC 1.9.3.1), encoded by (FNEB6-bin-1_CDS_2922 or FNEB6-bin-1_CDS_1646) and FNEB6-bin-1_CDS_2923 and FNEB6-bin-1_CDS_2915.

Genes: FNEB6-bin-1_CDS_2072, FNEB6-bin-1_CDS_2205, FNEB6-bin-1_CDS_2206, FNEB6-bin-1_CDS_2207, FNEB6-bin-1_CDS_2071, FNEB6-bin-1_CDS_2917, FNEB6-bin-1_CDS_2775, FNEB6-bin-1_CDS_2703, FNEB6-bin-1_CDS_2918, FNEB6-bin-1_CDS_2070, FNEB6-bin-1_CDS_1843, FNEB6-bin-1_CDS_1841, FNEB6-bin-1_CDS_1840, FNEB6-bin-1_CDS_1842, FNEB6-bin-1_CDS_1838, FNEB6-bin-1_CDS_1845, FNEB6-bin-1_CDS_1848, FNEB6-bin-1_CDS_1839, FNEB6-bin-1_CDS_1844, FNEB6-bin-1_CDS_1847, FNEB6-bin-1_CDS_1837, FNEB6-bin-1_CDS_1836, FNEB6-bin-1_CDS_1849, FNEB6-bin-1_CDS_1846, FNEB6-bin-1_CDS_2922, FNEB6-bin-1_CDS_1646, FNEB6-bin-1_CDS_2923, FNEB6-bin-1_CDS_2915

Subsystem: Transport